Path2Models BMID000000142623: Amino sugar and nucleotide sugar metabolism
Organism: Staphylococcus aureus subsp. aureus T0131
28 reactions and 30 genes.
The model assigns no subsystems; reactions are grouped by the KEGG pathway of their KEGG reaction, so a group may be only a fragment of its pathway. Arrows are two-way because the pipeline did not curate directions.

- H(+) + diphosphate(3-) + UDP-D-glucose(2-) ⇌ H(+) + UTP (3-) + alpha-D-glucose 1-phosphate(2-) in the intracellular. UTP:alpha-D-glucose-1-phosphate uridylyltransferase (EC 2.7.7.9), encoded by SAT0131_02698. KEGG R00289.
- alpha-D-glucose 6-phosphate(2-) ⇌ alpha-D-glucose 1-phosphate(2-) in the intracellular. alpha-D-Glucose 1-phosphate 1,6-phosphomutase (EC 5.4.2.10, 5.4.2.2, 5.4.2.5, 5.4.2.6, 5.4.2.8), encoded by SAT0131_02687. KEGG R00959.
- H(+) + diphosphate(3-) + UDP-N-acetyl-alpha-D-glucosamine(2-) ⇌ H(+) + UTP (3-) + N-acetyl-alpha-D-glucosamine 1-phosphate(2-) in the intracellular. UTP:N-acetyl-alpha-D-glucosamine-1-phosphate uridylyltransferase (EC 2.7.7.23), encoded by SAT0131_00545. KEGG R00416.
- H(+) + CoA + N-acetyl-alpha-D-glucosamine 1-phosphate(2-) ⇌ acetyl-CoA(4-) + alpha-D-glucosamine 1-phosphate(1-) in the intracellular. Acetyl-CoA:D-glucosamine-1-phosphate N-acetyltransferase (EC 2.3.1.157), encoded by SAT0131_00545. KEGG R05332.
- H(+) + CoA + N-acetyl-D-glucosamine 6-phosphate ⇌ acetyl-CoA(4-) + 2-ammonio-2-deoxy-D-glucopyranose 6-phosphate(1-) in the intracellular. acetyl-CoA:D-glucosamine-6-phosphate N-acetyltransferase (EC 2.3.1.4), encoded by SAT0131_00771. KEGG R02058.
- L-glutamine zwitterion + beta-D-fructofuranose 6-phosphate(2-) ⇌ 2-ammonio-2-deoxy-D-glucopyranose 6-phosphate(1-) + L-glutamate in the intracellular. L-glutamine:D-fructose-6-phosphate isomerase (deaminating) (EC 2.6.1.16), encoded by SAT0131_02318 or SAT0131_00630 or SAT0131_02372. KEGG R00768.
- H2O + 2-ammonio-2-deoxy-D-glucopyranose 6-phosphate(1-) ⇌ NH4(+) + beta-D-fructofuranose 6-phosphate(2-) in the intracellular. D-glucosamine-6-phosphate aminohydrolase (ketol isomerizing) (EC 3.5.99.6), encoded by SAT0131_00630 or SAT0131_02372 or SAT0131_02318. KEGG R00765.
- beta-D-fructofuranose 6-phosphate(2-) ⇌ alpha-D-glucose 6-phosphate(2-) in the intracellular. alpha-D-Glucose 6-phosphate ketol-isomerase (EC 5.3.1.9), encoded by SAT0131_00995. KEGG R02740.
- 2 H(+) + alpha-D-glucose 6-phosphate(2-) + Protein histidine ⇌ D-glucopyranose + Protein N(pi)-phospho-L-histidine in the intracellular. Protein-N(pai)-phosphohistidine:sugar N(pai)-phosphotransferase (EC 2.7.1.69), encoded by SAT0131_00233 or SAT0131_01502. KEGG R02738.
- 2 H(+) + N-acetyl-beta-muramate 6-phosphate + Protein histidine ⇌ N-acetylmuramate + Protein N(pi)-phospho-L-histidine in the intracellular. Protein-N(pai)-phosphohistidine:sugar N(pai)-phosphotransferase (EC 2.7.1.69), encoded by SAT0131_01502. KEGG R08559.
- 2 H(+) + 2-ammonio-2-deoxy-D-glucopyranose 6-phosphate(1-) + Protein histidine ⇌ 2-ammonio-2-deoxy-D-glucopyranose + Protein N(pi)-phospho-L-histidine in the intracellular. Protein-N(pai)-phosphohistidine:sugar N(pai)-phosphotransferase (EC 2.7.1.69), encoded by SAT0131_00182 or SAT0131_02743. KEGG R02631.
- 2 H(+) + N-acetyl-D-glucosamine 6-phosphate + Protein histidine ⇌ N-acetyl-D-glucosamine + Protein N(pi)-phospho-L-histidine in the intracellular. Protein-N(pai)-phosphohistidine:sugar N(pai)-phosphotransferase (EC 2.7.1.69), encoded by SAT0131_01829. KEGG R05199.
- H(+) + alpha-D-glucose 6-phosphate(2-) + ADP ⇌ ATP + alpha-D-glucose in the intracellular. ATP:alpha-D-glucose 6-phosphotransferase (EC 2.7.1.1, 2.7.1.2), encoded by SAT0131_01641. KEGG R01786.
- an oligophosphate + alpha-D-glucose ⇌ an oligophosphate + alpha-D-glucose 6-phosphate(2-) in the intracellular. Polyphosphate:D-glucose 6-phosphotransferase (EC 2.7.1.63), encoded by SAT0131_01641. KEGG R02189.
- H(+) + ADP + beta-D-fructofuranose 6-phosphate(2-) ⇌ beta-D-fructofuranose + ATP in the intracellular. ATP:D-fructose 6-phosphotransferase (EC 2.7.1.1, 2.7.1.4), encoded by SAT0131_02190. KEGG R00760, R00867.
- beta-D-fructofuranose 6-phosphate(2-) ⇌ D-mannopyranose 6-phosphate(2-) in the intracellular. D-mannose-6-phosphate aldose-ketose-isomerase (EC 5.3.1.8), encoded by SAT0131_02308 or SAT0131_02908. KEGG R00772, R01819.
- H2O + N-acetyl-D-glucosamine 6-phosphate ⇌ acetate + 2-ammonio-2-deoxy-D-glucopyranose 6-phosphate(1-) in the intracellular. N-Acetyl-D-glucosamine-6-phosphate amidohydrolase (EC 3.5.1.25), encoded by SAT0131_00771. KEGG R02059.
- alpha-D-glucosamine 1-phosphate(1-) ⇌ 2-ammonio-2-deoxy-D-glucopyranose 6-phosphate(1-) in the intracellular. D-Glucosamine 1-phosphate 1,6-phosphomutase (EC 5.4.2.10, 5.4.2.2), encoded by SAT0131_02326. KEGG R02060.
- UDP-D-glucose(2-) ⇌ UDP-alpha-D-galactose in the intracellular. UDP-glucose 4-epimerase (EC 5.1.3.2), encoded by SAT0131_00115 or SAT0131_00153. KEGG R00291.
- H2O + UDP-N-acetyl-alpha-D-glucosamine(2-) ⇌ H(+) + UDP + N-acetyl-alpha-D-mannosamine in the intracellular. UDP-N-acetyl-D-glucosamine 2-epimerase (EC 3.2.1.-, 3.2.1.183, 5.1.3.14), encoded by SAT0131_00145 or SAT0131_00155 or SAT0131_02273. KEGG R00414.
- pyruvate + N-acetyl-alpha-D-mannosamine ⇌ N-acetylneuraminate in the intracellular. D-Mannitol:NAD+ 2-oxidoreductase (EC 4.1.3.3), encoded by SAT0131_00319. KEGG R01811.
- UDP-N-acetyl-alpha-D-glucosamine(2-) ⇌ UDP-N-acetyl-alpha-D-mannosamine in the intracellular. UDP-N-acetyl-D-glucosamine 2-epimerase (EC 5.1.3.14), encoded by SAT0131_00145 or SAT0131_00155 or SAT0131_02273. KEGG R00420.
- H2O + 2 NAD(+) + UDP-N-acetyl-alpha-D-mannosamine ⇌ 3 H(+) + 2 NADH(2-) + UDP-N-acetyl-alpha-D-mannosaminouronate in the intracellular. UDP-N-acetyl-D-mannosamine:NAD+ 1-oxidoreductase (EC 1.1.1.336), encoded by SAT0131_00154. KEGG R03317.
- H(+) + NADH(2-) + UDP-N-acetyl-3-O-(1-carboxylatovinyl)-alpha-D-glucosamine ⇌ UDP-N-acetyl-alpha-D-muramate + NAD(+) in the intracellular. UDP-N-acetylmuramate:NADP+ oxidoreductase (EC 1.1.1.158), encoded by SAT0131_00810. KEGG R03191.
- H(+) + UDP-N-acetyl-3-O-(1-carboxylatovinyl)-alpha-D-glucosamine + NADPH ⇌ NADP(+) + UDP-N-acetyl-alpha-D-muramate in the intracellular. UDP-N-acetylmuramate:NADP+ oxidoreductase (EC 1.1.1.158), encoded by SAT0131_00810. KEGG R03192.
- UDP-N-acetyl-alpha-D-glucosamine(2-) + phosphoenolpyruvate ⇌ UDP-N-acetyl-3-O-(1-carboxylatovinyl)-alpha-D-glucosamine + phosphate in the intracellular. Phosphoenolpyruvate:UDP-N-acetyl-D-glucosamine 1-carboxyvinyl-transferase (EC 2.5.1.7), encoded by SAT0131_02260 or SAT0131_02287. KEGG R00660.
- N-acetyl-D-glucosamine 6-phosphate ⇌ N-acetyl-D-mannosamine-6-phosphate in the intracellular. N-Acetyl-D-glucosamine 6-phosphate 2-epimerase (EC 5.1.3.9), encoded by SAT0131_00322. KEGG R02087.
- (R)-lactate + N-acetyl-D-glucosamine 6-phosphate ⇌ N-acetyl-beta-muramate 6-phosphate + H2O in the intracellular. N-acetylmuramate 6-phosphate hydro-lyase (N-acetyl-D-glucosamine 6-phosphate forming) (EC 4.2.1.126), encoded by SAT0131_00184. KEGG R08555.

Genes: SAT0131_00233, SAT0131_01502, SAT0131_00995, SAT0131_02687, SAT0131_01641, SAT0131_02698, SAT0131_02190, SAT0131_02308, SAT0131_02908, SAT0131_00115, SAT0131_00153, SAT0131_02318, SAT0131_00630, SAT0131_02372, SAT0131_00545, SAT0131_00145, SAT0131_00155, SAT0131_02273, SAT0131_00771, SAT0131_02326, SAT0131_00154, SAT0131_02260, SAT0131_02287, SAT0131_00810, SAT0131_00322, SAT0131_00184, SAT0131_00319, SAT0131_00182, SAT0131_02743, SAT0131_01829